1918507.0 (lanl/friendlyNets): genome-scale metabolic model of Candidatus Phosphitivorax anaerolimi
File 1918507.0.xml in the GitHub repository lanl/friendlyNets.

The model has 805 reactions, 865 metabolites and 398 genes. Metabolites by compartment: cytosol 792, extracellular space 73.
The model file names no subsystems; reactions are grouped by the subsystem or pathway that their identifiers have in BiGG, VMH, KEGG or MetaCyc, so a group may be only a fragment of its pathway.

Subsystems (reactions, genes):
- Reactions with no subsystem: 183, 114
- Transport: 89, 58
- Exchange and demand reactions: 76, 0
- Purine metabolism: 36, 23
- Fatty acid biosynthesis: 32, 14
- Porphyrin and chlorophyll metabolism: 27, 15
- Pyrimidine metabolism: 25, 15
- Arginine and proline metabolism: 19, 16
- Lipopolysaccharide biosynthesis: 19, 9
- Phenylalanine, tyrosine and tryptophan biosynthesis: 15, 10
- Cysteine and methionine metabolism: 13, 9
- Ubiquinone and other terpenoid-quinone biosynthesis: 13, 5
- Glycine, serine and threonine metabolism: 11, 9
- Alanine, aspartate and glutamate metabolism: 11, 12
- Terpenoid backbone biosynthesis: 11, 6
- Pantothenate and CoA biosynthesis: 10, 5
- Thiamine metabolism: 10, 5
- Citrate cycle (TCA cycle): 9, 6
- Glycolysis / Gluconeogenesis: 9, 12
- Riboflavin metabolism: 9, 4
- Nicotinate and nicotinamide metabolism: 8, 6
- One carbon pool by folate: 7, 5
- Valine, leucine and isoleucine biosynthesis: 7, 7
- biotin biosynthesis I: 7, 8
- Peptidoglycan biosynthesis: 6, 4
- Fatty Acid Degradation: 6, 1
- Folate biosynthesis: 6, 5
- Histidine metabolism: 5, 4
- Nitrogen metabolism: 5, 8
- Pyruvate metabolism: 5, 6
- Amino sugar and nucleotide sugar metabolism: 5, 3
- molybdenum cofactor biosynthesis: 5, 4
- Streptomycin biosynthesis: 4, 3
- Fructose and mannose metabolism: 4, 2
- superpathway of chorismate metabolism: 4, 3
- Lysine biosynthesis: 4, 3
- Pentose phosphate pathway: 4, 0
- Starch and sucrose metabolism: 3, 6
- Propanoate metabolism: 3, 4
- Valine, leucine and isoleucine degradation: 3, 1
- Galactose metabolism: 3, 2
- D-Glutamine and D-glutamate metabolism: 3, 2
- Sulfur metabolism: 3, 1
- ubiquinol-8 biosynthesis (eukaryotic): 3, 0
- Vitamin B6 metabolism: 2, 2
- Phenylalanine metabolism: 2, 3
- Methane metabolism: 2, 1
- Glycerophospholipid metabolism: 2, 1
- Lysine degradation: 2, 1
- Lipid A-core biosynthesis (E. coli K-12): 2, 2
- Butanoate metabolism: 2, 3
- Glutathione metabolism: 2, 4
- ATP biosynthesis: 2, 5
- adenosylcobalamin biosynthesis II (aerobic): 2, 2
- aerobic respiration I (cytochrome c): 2, 5
- long-chain fatty acid activation: 2, 1
- Glycerolipid metabolism: 2, 1
- reductive acetyl coenzyme A pathway I (homoacetogenic bacteria): 2, 4
- L-methionine biosynthesis I: 2, 0
- sulfide oxidation III (persulfide dioxygenase): 2, 0
- 2-aminoethylphosphonate degradation III: 2, 0
- Biosynthesis of siderophore group nonribosomal peptides: 1, 1
- superpathway of (Kdo)2-lipid A biosynthesis: 1, 1
- (aminomethyl)phosphonate degradation: 1, 1
- Pentose and glucuronate interconversions: 1, 1
- Carbon fixation pathways in prokaryotes: 1, 1
- Aminoacyl-tRNA biosynthesis: 1, 1
- rubber biosynthesis: 1, 1
- Biotin metabolism: 1, 1
- D-Alanine metabolism: 1, 1
- superpathway of methylglyoxal degradation: 1, 1
- Glyoxylate and dicarboxylate metabolism: 1, 1
- phenylmercury acetate degradation: 1, 1
- Carotenoid biosynthesis: 1, 1
- 9-decynoate biosynthesis: 1, 3
- thiamine diphosphate biosynthesis I (E. coli): 1, 1
- prenylated FMNH2 biosynthesis: 1, 1
- biotin biosynthesis II: 1, 1
- thiazole biosynthesis I (facultative anaerobic bacteria): 1, 1
- methylerythritol phosphate pathway I: 1, 1
- glycogen degradation I: 1, 2
- Tryptophan metabolism: 1, 0
- L-lysine degradation VII: 1, 0
- trehalose biosynthesis I: 1, 0
- pyridoxal 5'-phosphate biosynthesis II: 1, 0
- superpathway of fatty acid biosynthesis II (plant): 1, 0
- fatty acid elongation -- saturated: 1, 0
- palmitate biosynthesis I (animals and fungi): 1, 0
- Carbon fixation in photosynthetic organisms: 1, 0
- mixed acid fermentation: 1, 0
- L-cysteine degradation II: 1, 0
- sulfur oxidation II (Fe+3-dependent): 1, 0

Biomass reaction biomass: 0.00280616 FMN + 0.00280616 Sulfate + 0.00280616 Mn2+ + 0.00280616 Pyridoxal phosphate + 0.00280616 BIOT + 0.00280616 GSH + 0.0250106 core oligosaccharide lipid A + 0.0311453 Stearoylcardiolipin (B. subtilis) + 0.0472019 L-Tryptophan + 0.00280616 Calomide + 0.00280616 Tetrahydrofolate + 0.00280616 Ubiquinone-8 + 0.00280616 Heme + 0.00280616 Fe2+ + 0.0250106 Peptidoglycan polymer (n subunits) + 0.00280616 Menaquinone 8 + 0.00280616 Riboflavin + 0.00280616 NAD + 0.00280616 Siroheme + 40.1102 ATP + 0.219088 L-Glutamate + 0.0908319 UTP + 0.00280616 Spermidine + 0.00280616 CoA + 0.0311453 phosphatidylethanolamine dioctadecanoyl + 0.0311453 Phosphatidylglycerol dioctadecanoyl + 0.427934 L-Alanine + DNA replication + 0.00280616 Zn2+ + 0.211073 L-Threonine + 0.00280616 10-Formyltetrahydrofolate + 0.00280616 ACP + 0.246697 L-Arginine + 0.00280616 S-Adenosyl-L-methionine + 0.0157642 TTP + Protein biosynthesis + 0.135407 GTP + 0.375389 L-Leucine + 0.00280616 Co2+ + 0.00280616 Cu2+ + 0.200831 L-Aspartate + 0.184355 L-Proline + 0.0841036 CTP + 0.00280616 2-Demethylmenaquinone 8 + 0.241799 L-Isoleucine + 0.219088 L-Glutamine + 0.00280616 NADP + 0.00280616 5-Methyltetrahydrofolate + 0.00280616 Ca2+ + 0.50987 Glycine + 0.154519 L-Phenylalanine + RNA transcription + 0.00280616 Putrescine + 0.0162769 dCTP + 0.200831 L-Asparagine + 0.127801 L-Methionine + 0.00280616 UDP-N-acetylglucosamine + 0.0157642 dATP + 0.00280616 Cl- + 0.352233 L-Valine + 0.0250106 Bactoprenyl diphosphate + 0.120677 L-Tyrosine + 0.0162769 dGTP + 0.00280616 fe3 + 0.0761465 L-Cysteine + 0.00280616 TPP + 0.0792636 L-Histidine + 35.5403 H2O + 0.00280616 FAD + 0.179456 L-Serine + 0.00280616 K+ + 0.285438 L-Lysine + 0.00280616 Mg => 0.00280616 apo-ACP + Biomass + 0.00280616 Dimethylbenzimidazole + 40 ADP + 40 H+ + 0.4846 PPi + 39.9972 Phosphate + 0.0250106 Peptidoglycan polymer (n-1 subunits) + 0.00280616 Cobinamide